# Cardiolipin Biosynthesis CL(18:0/22:5(7Z,10Z,13Z,16Z,19Z)/20:4(5Z,8Z,11Z,14Z)/20:4(5Z,8Z,11Z,14Z)) (SMP0069810, PW070824)

Organism: Mus musculus
Category: Metabolic

## Description
Cardiolipin (CL) is an important component of the inner mitochondrial membrane where it constitutes about 20% of the total lipid composition. It is essential for the optimal function of numerous enzymes that are involved in mitochondrial energy metabolism (Wikipedia). Cardiolipin biosynthesis occurs mainly in the mitochondria, but there also exists an alternative synthesis route for CDP-diacylglycerol that takes place in the endoplasmic reticulum. This second route may supplement this pathway. All membrane-localized enzymes are coloured dark green in the image. First, dihydroxyacetone phosphate (or glycerone phosphate) from glycolysis is used by the cytosolic enzyme glycerol-3-phosphate dehydrogenase [NAD(+)] to synthesize sn-glycerol 3-phosphate. Second, the mitochondrial outer membrane enzyme glycerol-3-phosphate acyltransferase esterifies an acyl-group to the sn-1 position of sn-glycerol 3-phosphate to form 1-acyl-sn-glycerol 3-phosphate (lysophosphatidic acid or LPA). Third, the enzyme 1-acyl-sn-glycerol-3-phosphate acyltransferase converts LPA into phosphatidic acid (PA or 1,2-diacyl-sn-glycerol 3-phosphate) by esterifying an acyl-group to the sn-2 position of the glycerol backbone. PA is then transferred to the inner mitochondrial membrane to continue cardiolipin synthesis. Fourth, magnesium-dependent phosphatidate cytidylyltransferase catalyzes the conversion of PA into CDP-diacylglycerol. Fifth, CDP-diacylglycerol--glycerol-3-phosphate 3-phosphatidyltransferase synthesizes phosphatidylglycerophosphate (PGP). Sixth, phosphatidylglycerophosphatase and protein-tyrosine phosphatase dephosphorylates PGP to form phosphatidylglycerol (PG). Last, cardiolipin synthase catalyzes the synthesis of cardiolipin by transferring a phosphatidyl group from a second CDP-diacylglycerol to PG. It requires a divalent metal cation cofactor.

## Proteins
Glycerol-3-phosphate acyltransferase 1, mitochondrial (Gpam, Q61586); Phosphatidylglycerophosphatase and protein-tyrosine phosphatase 1 (Ptpmt1, Q66GT5); CDP-diacylglycerol--glycerol-3-phosphate 3-phosphatidyltransferase, mitochondrial (Pgs1, Q8BHF7); Phosphatidate cytidylyltransferase 2 (Cds2, Q99L43); 1-acyl-sn-glycerol-3-phosphate acyltransferase epsilon (Agpat5, Q9D1E8); Cardiolipin synthase (CMP-forming) (Crls1, Q80ZM8); Glycerol-3-phosphate dehydrogenase [NAD(+)], cytoplasmic (Gpd1, P13707)

## Metabolites
CDP-DG(18:0/22:5(7Z,10Z,13Z,16Z,19Z)); CDP-DG(20:4(5Z,8Z,11Z,14Z)/20:4(5Z,8Z,11Z,14Z)); CL(18:0/22:5(7Z,10Z,13Z,16Z,19Z)/20:4(5Z,8Z,11Z,14Z)/20:4(5Z,8Z,11Z,14Z)); Clupanodonoyl-CoA; Coenzyme A; Cytidine monophosphate; Cytidine triphosphate; Dihydroxyacetone phosphate; Glycerol 3-phosphate; Hydrogen Ion; LPA(18:0/0:0); NAD; NADH; PA(18:0/22:5(7Z,10Z,13Z,16Z,19Z)); PG(18:0/22:5(7Z,10Z,13Z,16Z,19Z)); PGP(18:0/22:5(7Z,10Z,13Z,16Z,19Z)); Phosphate; Pyrophosphate; Stearoyl-CoA; Water

## Steps
1. NADH + Dihydroxyacetone phosphate + Hydrogen Ion => NAD + Glycerol 3-phosphate; catalysed by Glycerol-3-phosphate dehydrogenase [NAD(+)], cytoplasmic (Gpd1)
2. Stearoyl-CoA + Glycerol 3-phosphate => Coenzyme A + LPA(18:0/0:0); catalysed by Glycerol-3-phosphate acyltransferase 1, mitochondrial (Gpam)
3. Clupanodonoyl-CoA + LPA(18:0/0:0) => Coenzyme A + PA(18:0/22:5(7Z,10Z,13Z,16Z,19Z)); catalysed by 1-acyl-sn-glycerol-3-phosphate acyltransferase epsilon (Agpat5)
4. Transport: PA(18:0/22:5(7Z,10Z,13Z,16Z,19Z)) [Mitochondrial Outer Membrane] => PA(18:0/22:5(7Z,10Z,13Z,16Z,19Z)) [Mitochondrial Inner Membrane]
5. PA(18:0/22:5(7Z,10Z,13Z,16Z,19Z)) + Cytidine triphosphate => CDP-DG(18:0/22:5(7Z,10Z,13Z,16Z,19Z)) + Pyrophosphate; catalysed by Phosphatidate cytidylyltransferase 2 (Cds2); EC 2.7.7.41
6. CDP-DG(18:0/22:5(7Z,10Z,13Z,16Z,19Z)) + Glycerol 3-phosphate => Cytidine monophosphate + PGP(18:0/22:5(7Z,10Z,13Z,16Z,19Z)); catalysed by CDP-diacylglycerol--glycerol-3-phosphate 3-phosphatidyltransferase, mitochondrial (Pgs1); EC 2.7.8.5
7. Water + PGP(18:0/22:5(7Z,10Z,13Z,16Z,19Z)) => PG(18:0/22:5(7Z,10Z,13Z,16Z,19Z)) + Phosphate; catalysed by Phosphatidylglycerophosphatase and protein-tyrosine phosphatase 1 (Ptpmt1)
8. PG(18:0/22:5(7Z,10Z,13Z,16Z,19Z)) + CDP-DG(20:4(5Z,8Z,11Z,14Z)/20:4(5Z,8Z,11Z,14Z)) => Cytidine monophosphate + CL(18:0/22:5(7Z,10Z,13Z,16Z,19Z)/20:4(5Z,8Z,11Z,14Z)/20:4(5Z,8Z,11Z,14Z)); catalysed by Cardiolipin synthase (CMP-forming) (Crls1)

## Linked pathways
Glycolysis via Dihydroxyacetone phosphate